# Chloroalkane and chloroalkene degradation - Shewanella sp. MR-4
KEGG pathway she00625
Organism: Shewanella sp. MR-4 (Prokaryotes > Bacteria > other Gammaproteobacteria > Shewanella)
Genes are placed on KEGG's reference pathway by orthology. The organism may not use every step.
Class: Metabolism > Xenobiotics biodegradation and metabolism

Reactions
  trans-3-Chloro-2-propene-1-ol => trans-3-Chloroallyl aldehyde. trans-3-Chloro-2-propene-1-ol + NAD+ <=> trans-3-Chloroallyl aldehyde + NADH + H+ (R05233, EC 1.1.1.1). Catalysed by S-(hydroxymethyl)glutathione dehydrogenase / alcohol dehydrogenase: Shewmr4_1786; acetaldehyde dehydrogenase / alcohol dehydrogenase: Shewmr4_1683; alcohol dehydrogenase: Shewmr4_2762.
  cis-3-Chloro-2-propene-1-ol => cis-3-Chloroallyl aldehyde. cis-3-Chloro-2-propene-1-ol + NAD+ <=> cis-3-Chloroallyl aldehyde + NADH + H+ (R05234, EC 1.1.1.1). Catalysed by S-(hydroxymethyl)glutathione dehydrogenase / alcohol dehydrogenase: Shewmr4_1786; acetaldehyde dehydrogenase / alcohol dehydrogenase: Shewmr4_1683; alcohol dehydrogenase: Shewmr4_2762.
